One subsystem of Lactobacillus apis strain Hma11 (Tjmoutinho/Lactobacillus), a genome-scale metabolic model of Lactobacillus apis: 7 reactions and 4 genes.
The model file names no subsystems; reactions are grouped by the subsystem or pathway that their identifiers have in BiGG, VMH, KEGG or MetaCyc, so a group may be only a fragment of its pathway.

reaction | equation | compartment | EC | gene rule | PMID
N6-Acetyl-LL-2,6-diaminoheptanedioate amidohydrolase | H2O + N-acetyl-LL-2,6-diaminopimelate <=> Acetate + LL-2,6-Diaminopimelate | cytosol | 3.5.1.47 | 303541_._3_._peg_._1539 | -
LL-2,6-Diaminoheptanedioate 2-epimerase | LL-2,6-Diaminopimelate <=> meso-2,6-Diaminopimelate | cytosol | 5.1.1.7 | 303541_._3_._peg_._1543 | -
meso-2,6-diaminoheptanedioate carboxy-lyase (L-lysine-forming) | H+ + meso-2,6-Diaminopimelate => CO2 + L-Lysine | cytosol | 4.1.1.20 | 303541_._3_._peg_._1541 | -
UDP-N-acetylmuramoyl-L-alanyl-D-glutamate:(L)-meso-2,6-diaminoheptanedioate gamma-ligase (ADP-forming) | ATP + meso-2,6-Diaminopimelate + UDP-N-acetylmuramoyl-L-alanyl-D-glutamate => ADP + Phosphate + H+ + UDP-N-acetylmuramoyl-L-alanyl-D-gamma-glutamyl-meso-2-6-diaminopimelate | cytosol | 6.3.2.13 | - | -
UDP-N-acetylmuramoyl-L-alanyl-D-glutamyl-meso-2,6-diaminoheptanedioate:D-alanyl-D-alanine ligase(ADP-forming) | ATP + Ala-Ala + UDP-N-acetylmuramoyl-L-alanyl-D-gamma-glutamyl-meso-2-6-diaminopimelate => ADP + Phosphate + H+ + UDP-N-acetylmuramoyl-L-alanyl-D-glutamyl-6-carboxy-L-lysyl-D-alanyl- D-alanine | cytosol | 6.3.2.10, 6.3.2.15 | - | -
rxn03012 | L-2-Amino-6-oxopimelate => H2O + H+ + tetrahydrodipicolinate | cytosol | 3.5.99.- | - | -
Acetyl-CoA:L-2,3,4,5-tetrahydrodipicolinate N2-acetyltransferase | H2O + Acetyl-CoA + tetrahydrodipicolinate <=> CoA + L-2-Acetamido-6-oxopimelate | cytosol | 2.3.1.89 | 303541_._3_._peg_._1540 | -

Subsystem: Lysine biosynthesis